# Biosynthesis of secondary metabolites - Pseudoxanthomonas daejeonensis (part 1 of 3)
KEGG pathway pdd01110
Organism: Pseudoxanthomonas daejeonensis (Prokaryotes > Bacteria > other Gammaproteobacteria > Pseudoxanthomonas)
Derived from the reference map by orthology, which does not show that the pathway is active here.
Only part of this genome's gene assignments is listed here.
Class: Pathway map

[Valine/isoleucine biosynthesis, pyruvate => valine / 2-oxobutanoate => isoleucine (module M00019, complete in this genome)]
1. Pyruvate <=> (S)-2-Acetolactate. (S)-2-Acetolactate + CO2 <=> 2 Pyruvate (R00226, EC 2.2.1.6). Catalysed by acetolactate synthase I/II/III large subunit: ilvG (MNQ95_03885); acetolactate synthase II small subunit: MNQ95_03890.
2. (S)-2-Acetolactate <=> 3-Hydroxy-3-methyl-2-oxobutanoic acid (R05071, EC 1.1.1.86). Catalysed by ketol-acid reductoisomerase: ilvC (MNQ95_03880).
3. 3-Hydroxy-3-methyl-2-oxobutanoic acid <=> (R)-2,3-Dihydroxy-3-methylbutanoate. (R)-2,3-Dihydroxy-3-methylbutanoate + NADP+ <=> 3-Hydroxy-3-methyl-2-oxobutanoic acid + NADPH + H+ (R04440, EC 1.1.1.86). Catalysed by ketol-acid reductoisomerase: ilvC.
  Alternative to steps 2-3: (S)-2-Acetolactate => (R)-2,3-Dihydroxy-3-methylbutanoate. (R)-2,3-Dihydroxy-3-methylbutanoate + NADP+ <=> (S)-2-Acetolactate + NADPH + H+ (R04439, EC 1.1.1.86). Catalysed by ketol-acid reductoisomerase: ilvC.
4. (R)-2,3-Dihydroxy-3-methylbutanoate <=> 3-Methyl-2-oxobutanoic acid. (R)-2,3-Dihydroxy-3-methylbutanoate <=> 3-Methyl-2-oxobutanoic acid + H2O (R04441, EC 4.2.1.9). Catalysed by dihydroxy-acid dehydratase: ilvD (MNQ95_03875).
5. 3-Methyl-2-oxobutanoic acid <=> L-Valine. L-Valine + 2-Oxoglutarate <=> 3-Methyl-2-oxobutanoic acid + L-Glutamate (R01214, EC 2.6.1.42). Catalysed by branched-chain amino acid aminotransferase: MNQ95_01805, MNQ95_03500.
6. New starting compound: 2-Oxobutanoate <=> (S)-2-Aceto-2-hydroxybutanoate. Pyruvate + 2-Oxobutanoate <=> (S)-2-Aceto-2-hydroxybutanoate + CO2 (R08648, EC 2.2.1.6). Catalysed by acetolactate synthase I/II/III large subunit: ilvG; acetolactate synthase II small subunit: MNQ95_03890.
7. (S)-2-Aceto-2-hydroxybutanoate <=> (R)-3-Hydroxy-3-methyl-2-oxopentanoate (R05069, EC 1.1.1.86). Catalysed by ketol-acid reductoisomerase: ilvC.
8. (R)-3-Hydroxy-3-methyl-2-oxopentanoate <=> (R)-2,3-Dihydroxy-3-methylpentanoate. (R)-2,3-Dihydroxy-3-methylpentanoate + NADP+ <=> (R)-3-Hydroxy-3-methyl-2-oxopentanoate + NADPH + H+ (R05068, EC 1.1.1.86). Catalysed by ketol-acid reductoisomerase: ilvC.
9. (R)-2,3-Dihydroxy-3-methylpentanoate <=> (S)-3-Methyl-2-oxopentanoic acid. (R)-2,3-Dihydroxy-3-methylpentanoate <=> (S)-3-Methyl-2-oxopentanoic acid + H2O (R05070, EC 4.2.1.9). Catalysed by dihydroxy-acid dehydratase: ilvD.
10. (S)-3-Methyl-2-oxopentanoic acid <=> L-Isoleucine. L-Isoleucine + 2-Oxoglutarate <=> (S)-3-Methyl-2-oxopentanoic acid + L-Glutamate (R02199, EC 2.6.1.42). Catalysed by branched-chain amino acid aminotransferase: MNQ95_01805, MNQ95_03500.

[Histidine biosynthesis, PRPP => histidine (module M00026, complete in this genome)]
1. 5-Phospho-alpha-D-ribose 1-diphosphate <=> 1-(5-Phospho-D-ribosyl)-ATP. 1-(5-Phospho-D-ribosyl)-ATP + Diphosphate <=> ATP + 5-Phospho-alpha-D-ribose 1-diphosphate (R01071, EC 2.4.2.17). Catalysed by ATP phosphoribosyltransferase: hisG (MNQ95_12845).
2. 1-(5-Phospho-D-ribosyl)-ATP <=> Phosphoribosyl-AMP. 1-(5-Phospho-D-ribosyl)-ATP + H2O <=> Phosphoribosyl-AMP + Diphosphate (R04035, EC 3.6.1.31). Catalysed by phosphoribosyl-AMP cyclohydrolase / phosphoribosyl-ATP pyrophosphohydrolase: hisIE (MNQ95_12880).
3. Phosphoribosyl-AMP <=> 5-(5-Phospho-D-ribosylaminoformimino)-1-(5-phosphoribosyl)-imidazole-4-carboxamide. Phosphoribosyl-AMP + H2O <=> 5-(5-Phospho-D-ribosylaminoformimino)-1-(5-phosphoribosyl)-imidazole-4-carboxamide (R04037, EC 3.5.4.19). Catalysed by phosphoribosyl-AMP cyclohydrolase / phosphoribosyl-ATP pyrophosphohydrolase: hisIE.
4. 5-(5-Phospho-D-ribosylaminoformimino)-1-(5-phosphoribosyl)-imidazole-4-carboxamide <=> N-(5'-Phospho-D-1'-ribulosylformimino)-5-amino-1-(5''-phospho-D-ribosyl)-4-imidazolecarboxamide (R04640, EC 5.3.1.16). Catalysed by phosphoribosylformimino-5-aminoimidazole carboxamide ribotide isomerase: hisA (MNQ95_12870).
5. N-(5'-Phospho-D-1'-ribulosylformimino)-5-amino-1-(5''-phospho-D-ribosyl)-4-imidazolecarboxamide <=> D-erythro-1-(Imidazol-4-yl)glycerol 3-phosphate. N-(5'-Phospho-D-1'-ribulosylformimino)-5-amino-1-(5''-phospho-D-ribosyl)-4-imidazolecarboxamide + L-Glutamine <=> D-erythro-1-(Imidazol-4-yl)glycerol 3-phosphate + 1-(5'-Phosphoribosyl)-5-amino-4-imidazolecarboxamide + L-Glutamate (R04558, EC 4.3.2.10). Catalysed by imidazole glycerol-phosphate synthase subunit HisF: hisF (MNQ95_12875); imidazole glycerol-phosphate synthase subunit HisH: hisH (MNQ95_12865).
6. D-erythro-1-(Imidazol-4-yl)glycerol 3-phosphate <=> 3-(Imidazol-4-yl)-2-oxopropyl phosphate. D-erythro-1-(Imidazol-4-yl)glycerol 3-phosphate <=> 3-(Imidazol-4-yl)-2-oxopropyl phosphate + H2O (R03457, EC 4.2.1.19). Catalysed by imidazoleglycerol-phosphate dehydratase / histidinol-phosphatase: hisB (MNQ95_12860).
7. 3-(Imidazol-4-yl)-2-oxopropyl phosphate <=> L-Histidinol phosphate. L-Histidinol phosphate + 2-Oxoglutarate <=> 3-(Imidazol-4-yl)-2-oxopropyl phosphate + L-Glutamate (R03243, EC 2.6.1.9). Catalysed by histidinol-phosphate aminotransferase: hisC (MNQ95_12855), MNQ95_13290.
8. L-Histidinol phosphate <=> L-Histidinol. L-Histidinol phosphate + H2O <=> L-Histidinol + Orthophosphate (R03013, EC 3.1.3.15). Catalysed by imidazoleglycerol-phosphate dehydratase / histidinol-phosphatase: hisB.
9. L-Histidinol <=> L-Histidinal. L-Histidinol + NAD+ <=> L-Histidinal + NADH + H+ (R03012, EC 1.1.1.23). Catalysed by histidinol dehydrogenase: hisD (MNQ95_12850).
10. L-Histidinal <=> L-Histidine. L-Histidinal + H2O + NAD+ <=> L-Histidine + NADH + H+ (R01163, EC 1.1.1.23). Catalysed by histidinol dehydrogenase: hisD.

[Heme biosynthesis, plants and bacteria, glutamate => heme (module M00121, complete in this genome)]
1. L-Glutamate <=> L-Glutamyl-tRNA(Glu). tRNA(Glu) + L-Glutamate + ATP <=> L-Glutamyl-tRNA(Glu) + Diphosphate + AMP (R05578, EC 6.1.1.17). Catalysed by glutamyl-tRNA synthetase: gltX (MNQ95_02220).
2. L-Glutamyl-tRNA(Glu) <=> (S)-4-Amino-5-oxopentanoate. L-Glutamyl-tRNA(Glu) + NADPH + H+ <=> (S)-4-Amino-5-oxopentanoate + tRNA(Glu) + NADP+ (R04109, EC 1.2.1.70). Catalysed by glutamyl-tRNA reductase: hemA (MNQ95_02720).
3. (S)-4-Amino-5-oxopentanoate <=> 5-Aminolevulinate. 5-Aminolevulinate <=> (S)-4-Amino-5-oxopentanoate (R02272, EC 5.4.3.8). Catalysed by glutamate-1-semialdehyde 2,1-aminomutase: hemL (MNQ95_03745).
4. 5-Aminolevulinate <=> Porphobilinogen. 2 5-Aminolevulinate <=> Porphobilinogen + 2 H2O (R00036, EC 4.2.1.24). Catalysed by porphobilinogen synthase: hemB (MNQ95_07690).
5. Porphobilinogen <=> Hydroxymethylbilane. 4 Porphobilinogen + H2O <=> Hydroxymethylbilane + 4 Ammonia (R00084, EC 2.5.1.61). Catalysed by hydroxymethylbilane synthase: hemC (MNQ95_05135).
6. Hydroxymethylbilane <=> Uroporphyrinogen III. Hydroxymethylbilane <=> Uroporphyrinogen III + H2O (R03165, EC 4.2.1.75). Catalysed by uroporphyrinogen-III synthase: MNQ95_06025.
7. Uroporphyrinogen III <=> Coproporphyrinogen III. Uroporphyrinogen III <=> Coproporphyrinogen III + 4 CO2 (R03197, EC 4.1.1.37). Catalysed by uroporphyrinogen decarboxylase: hemE (MNQ95_10710).
8. Coproporphyrinogen III <=> Protoporphyrinogen IX. Coproporphyrinogen III + Oxygen <=> Protoporphyrinogen IX + 2 CO2 + 2 H2O (R03220, EC 1.3.3.3). Catalysed by coproporphyrinogen III oxidase: hemF (MNQ95_07780). Alternatively: Coproporphyrinogen III + 2 S-Adenosyl-L-methionine <=> Protoporphyrinogen IX + 2 CO2 + 2 L-Methionine + 2 5'-Deoxyadenosine (R06895, EC 1.3.98.3). Catalysed by oxygen-independent coproporphyrinogen III oxidase: hemN (MNQ95_04305).
9. Protoporphyrinogen IX => Protoporphyrin. Reaction R03222 or R09489 or R12605.
10. Protoporphyrin <=> Heme. Protoporphyrin + Fe2+ <=> Heme + 2 H+ (R00310, EC 4.98.1.1). Catalysed by protoporphyrin/coproporphyrin ferrochelatase: hemH (MNQ95_07180).

[Riboflavin biosynthesis, plants and bacteria, GTP => riboflavin/FMN/FAD (module M00125, complete in this genome)]
1. GTP <=> 2,5-Diamino-6-(5-phospho-D-ribosylamino)pyrimidin-4(3H)-one. GTP + 4 H2O <=> Formate + 2,5-Diamino-6-(5-phospho-D-ribosylamino)pyrimidin-4(3H)-one + 2 Orthophosphate (R00425, EC 3.5.4.25). Catalysed by 3,4-dihydroxy 2-butanone 4-phosphate synthase / GTP cyclohydrolase II: ribB (MNQ95_10025).
2. 2,5-Diamino-6-(5-phospho-D-ribosylamino)pyrimidin-4(3H)-one <=> 5-Amino-6-(5'-phosphoribosylamino)uracil. 2,5-Diamino-6-(5-phospho-D-ribosylamino)pyrimidin-4(3H)-one + H2O <=> 5-Amino-6-(5'-phosphoribosylamino)uracil + Ammonia (R03459, EC 3.5.4.26). Catalysed by diaminohydroxyphosphoribosylaminopyrimidine deaminase / 5-amino-6-(5-phosphoribosylamino)uracil reductase: ribD (MNQ95_10015).
3. 5-Amino-6-(5'-phosphoribosylamino)uracil <=> 5-Amino-6-(5'-phospho-D-ribitylamino)uracil. 5-Amino-6-(5'-phospho-D-ribitylamino)uracil + NADP+ <=> 5-Amino-6-(5'-phosphoribosylamino)uracil + NADPH + H+ (R03458, EC 1.1.1.193). Catalysed by diaminohydroxyphosphoribosylaminopyrimidine deaminase / 5-amino-6-(5-phosphoribosylamino)uracil reductase: ribD.
4. 5-Amino-6-(5'-phospho-D-ribitylamino)uracil <=> 5-Amino-6-(1-D-ribitylamino)uracil. 5-Amino-6-(5'-phospho-D-ribitylamino)uracil + H2O <=> 5-Amino-6-(1-D-ribitylamino)uracil + Orthophosphate (R07280, EC 3.1.3.104). Catalysed by FMN hydrolase / 5-amino-6-(5-phospho-D-ribitylamino)uracil phosphatase: MNQ95_08750.
5. New starting compound: D-Ribulose 5-phosphate <=> L-3,4-Dihydroxybutan-2-one 4-phosphate. D-Ribulose 5-phosphate <=> L-3,4-Dihydroxybutan-2-one 4-phosphate + Formate (R07281, EC 4.1.99.12). Catalysed by 3,4-dihydroxy 2-butanone 4-phosphate synthase / GTP cyclohydrolase II: ribB.
6. 5-Amino-6-(1-D-ribitylamino)uracil + L-3,4-Dihydroxybutan-2-one 4-phosphate <=> 6,7-Dimethyl-8-(D-ribityl)lumazine. 5-Amino-6-(1-D-ribitylamino)uracil + L-3,4-Dihydroxybutan-2-one 4-phosphate <=> 6,7-Dimethyl-8-(D-ribityl)lumazine + 2 H2O + Orthophosphate (R04457, EC 2.5.1.78). Catalysed by 6,7-dimethyl-8-ribityllumazine synthase: ribH (MNQ95_10030).
7. 6,7-Dimethyl-8-(D-ribityl)lumazine <=> Riboflavin. 2 6,7-Dimethyl-8-(D-ribityl)lumazine <=> Riboflavin + 5-Amino-6-(1-D-ribitylamino)uracil (R00066, EC 2.5.1.9). Catalysed by riboflavin synthase: MNQ95_10020.
8. Riboflavin <=> FMN. ATP + Riboflavin <=> ADP + FMN (R00549, EC 2.7.1.26). Catalysed by riboflavin kinase / FMN adenylyltransferase: MNQ95_11620.
9. FMN <=> FAD. ATP + FMN <=> Diphosphate + FAD (R00161, EC 2.7.7.2). Catalysed by riboflavin kinase / FMN adenylyltransferase: MNQ95_11620.

[Shikimate pathway, phosphoenolpyruvate + erythrose-4P => chorismate (module M00022, complete in this genome)]
1. Phosphoenolpyruvate + D-Erythrose 4-phosphate <=> 2-Dehydro-3-deoxy-D-arabino-heptonate 7-phosphate. Phosphoenolpyruvate + D-Erythrose 4-phosphate + H2O <=> 2-Dehydro-3-deoxy-D-arabino-heptonate 7-phosphate + Orthophosphate (R01826, EC 2.5.1.54). Catalysed by 3-deoxy-7-phosphoheptulonate synthase: MNQ95_02450, MNQ95_04010.
2. 2-Dehydro-3-deoxy-D-arabino-heptonate 7-phosphate <=> 3-Dehydroquinate. 2-Dehydro-3-deoxy-D-arabino-heptonate 7-phosphate <=> 3-Dehydroquinate + Orthophosphate (R03083, EC 4.2.3.4). Catalysed by 3-dehydroquinate synthase: aroB (MNQ95_10720).
3. 3-Dehydroquinate <=> 3-Dehydroshikimate. 3-Dehydroquinate <=> 3-Dehydroshikimate + H2O (R03084, EC 4.2.1.10). Catalysed by 3-dehydroquinate dehydratase II: aroQ (MNQ95_04080).
4. 3-Dehydroshikimate <=> Shikimate. Shikimate + NADP+ <=> 3-Dehydroshikimate + NADPH + H+ (R02413, EC 1.1.1.25). Catalysed by shikimate dehydrogenase: aroE (MNQ95_07680).
5. Shikimate <=> Shikimate 3-phosphate. ATP + Shikimate <=> ADP + Shikimate 3-phosphate (R02412, EC 2.7.1.71). Catalysed by shikimate kinase: MNQ95_10725.
6. Shikimate 3-phosphate <=> 5-O-(1-Carboxyvinyl)-3-phosphoshikimate. Phosphoenolpyruvate + Shikimate 3-phosphate <=> Orthophosphate + 5-O-(1-Carboxyvinyl)-3-phosphoshikimate (R03460, EC 2.5.1.19). Catalysed by 3-phosphoshikimate 1-carboxyvinyltransferase: aroA (MNQ95_13360).
7. 5-O-(1-Carboxyvinyl)-3-phosphoshikimate <=> Chorismate. 5-O-(1-Carboxyvinyl)-3-phosphoshikimate <=> Chorismate + Orthophosphate (R01714, EC 4.2.3.5). Catalysed by chorismate synthase: aroC (MNQ95_00695).

[Tryptophan biosynthesis, chorismate => tryptophan (module M00023, complete in this genome)]
1. Chorismate <=> Anthranilate. Chorismate + Ammonia <=> Anthranilate + Pyruvate + H2O (R00985, EC 4.1.3.27). Catalysed by anthranilate synthase component I: trpE (MNQ95_09480); anthranilate synthase component II: MNQ95_09485. Alternatively: Chorismate + L-Glutamine <=> Anthranilate + Pyruvate + L-Glutamate (R00986, EC 4.1.3.27). Catalysed by anthranilate synthase component I: trpE; anthranilate synthase component II: MNQ95_09485.
2. Anthranilate <=> N-(5-Phospho-D-ribosyl)anthranilate. N-(5-Phospho-D-ribosyl)anthranilate + Diphosphate <=> Anthranilate + 5-Phospho-alpha-D-ribose 1-diphosphate (R01073, EC 2.4.2.18). Catalysed by anthranilate phosphoribosyltransferase: trpD (MNQ95_04790).
3. N-(5-Phospho-D-ribosyl)anthranilate <=> 1-(2-Carboxyphenylamino)-1-deoxy-D-ribulose 5-phosphate (R03509, EC 5.3.1.24). Catalysed by phosphoribosylanthranilate isomerase: MNQ95_00670.
4. 1-(2-Carboxyphenylamino)-1-deoxy-D-ribulose 5-phosphate <=> Indoleglycerol phosphate. 1-(2-Carboxyphenylamino)-1-deoxy-D-ribulose 5-phosphate <=> Indoleglycerol phosphate + CO2 + H2O (R03508, EC 4.1.1.48). Catalysed by indole-3-glycerol phosphate synthase: trpC (MNQ95_04780).
5. Indoleglycerol phosphate <=> L-Tryptophan. L-Serine + Indoleglycerol phosphate <=> L-Tryptophan + D-Glyceraldehyde 3-phosphate + H2O (R02722, EC 4.2.1.20). Catalysed by tryptophan synthase alpha chain: trpA (MNQ95_00655); tryptophan synthase beta chain: trpB (MNQ95_00660).

[Glyoxylate cycle (module M00012, complete in this genome)]
1. Acetyl-CoA + Oxaloacetate <=> Citrate. Citrate + CoA <=> Acetyl-CoA + H2O + Oxaloacetate (R00351, EC 2.3.3.1, 2.3.3.5). Catalysed by citrate synthase: MNQ95_02365, MNQ95_03045; 2-methylcitrate synthase: prpC (MNQ95_02355).
2. Citrate <=> cis-Aconitate. Citrate <=> cis-Aconitate + H2O (R01325, EC 4.2.1.3). Catalysed by aconitate hydratase: acnA (MNQ95_13475); aconitate hydratase 2 / 2-methylisocitrate dehydratase: acnB (MNQ95_13490).
3. cis-Aconitate <=> Isocitrate. Isocitrate <=> cis-Aconitate + H2O (R01900, EC 4.2.1.3). Catalysed by aconitate hydratase: acnA; aconitate hydratase 2 / 2-methylisocitrate dehydratase: acnB.
4. Isocitrate <=> Glyoxylate. Isocitrate <=> Succinate + Glyoxylate (R00479, EC 4.1.3.1). Catalysed by isocitrate/methylisocitrate lyase: aceA (MNQ95_05695).
5. Acetyl-CoA + Glyoxylate <=> (S)-Malate. (S)-Malate + CoA <=> Acetyl-CoA + H2O + Glyoxylate (R00472, EC 2.3.3.9). Catalysed by malate synthase: aceB (MNQ95_05700).
6. (S)-Malate <=> Oxaloacetate. (S)-Malate + NAD+ <=> Oxaloacetate + NADH + H+ (R00342, EC 1.1.1.37). Catalysed by malate dehydrogenase: MNQ95_02425.

[Threonine biosynthesis, aspartate => homoserine => threonine (module M00018, complete in this genome)]
1. L-Aspartate <=> 4-Phospho-L-aspartate. ATP + L-Aspartate <=> ADP + 4-Phospho-L-aspartate (R00480, EC 2.7.2.4). Catalysed by bifunctional aspartokinase / homoserine dehydrogenase 1: thrA (MNQ95_00130); bifunctional diaminopimelate decarboxylase / aspartate kinase: MNQ95_10935.
2. 4-Phospho-L-aspartate <=> L-Aspartate 4-semialdehyde. L-Aspartate 4-semialdehyde + Orthophosphate + NADP+ <=> 4-Phospho-L-aspartate + NADPH + H+ (R02291, EC 1.2.1.11). Catalysed by aspartate-semialdehyde dehydrogenase: MNQ95_00685.
3. L-Aspartate 4-semialdehyde <=> L-Homoserine. L-Homoserine + NAD+ <=> L-Aspartate 4-semialdehyde + NADH + H+ (R01773, EC 1.1.1.3). Catalysed by homoserine dehydrogenase: MNQ95_10665; bifunctional aspartokinase / homoserine dehydrogenase 1: thrA. Alternatively: L-Homoserine + NADP+ <=> L-Aspartate 4-semialdehyde + NADPH + H+ (R01775, EC 1.1.1.3). Catalysed by homoserine dehydrogenase: MNQ95_10665; bifunctional aspartokinase / homoserine dehydrogenase 1: thrA.
4. L-Homoserine <=> O-Phospho-L-homoserine. ATP + L-Homoserine <=> ADP + O-Phospho-L-homoserine (R01771, EC 2.7.1.39). Catalysed by homoserine kinase: MNQ95_00125.
5. O-Phospho-L-homoserine <=> L-Threonine. O-Phospho-L-homoserine + H2O <=> L-Threonine + Orthophosphate (R01466, EC 4.2.3.1). Catalysed by threonine synthase: thrC (MNQ95_00120).

[Pantothenate biosynthesis, valine/L-aspartate => pantothenate (module M00119, complete in this genome)]
1. L-Valine <=> 3-Methyl-2-oxobutanoic acid. Reaction R01214 (MNQ95_01805, MNQ95_03500), as in step 5 of module M00019.
2. 3-Methyl-2-oxobutanoic acid <=> 2-Dehydropantoate. 5,10-Methylenetetrahydrofolate + 3-Methyl-2-oxobutanoic acid + H2O <=> Tetrahydrofolate + 2-Dehydropantoate (R01226, EC 2.1.2.11). Catalysed by 3-methyl-2-oxobutanoate hydroxymethyltransferase: panB (MNQ95_11980).
3. 2-Dehydropantoate <=> (R)-Pantoate. (R)-Pantoate + NADP+ <=> 2-Dehydropantoate + NADPH + H+ (R02472, EC 1.1.1.169). Catalysed by 2-dehydropantoate 2-reductase: panE (MNQ95_06700).
4. New starting compound: L-Aspartate <=> beta-Alanine. L-Aspartate <=> beta-Alanine + CO2 (R00489, EC 4.1.1.11). Catalysed by aspartate 1-decarboxylase: MNQ95_11990.
5. (R)-Pantoate + beta-Alanine <=> Pantothenate. ATP + (R)-Pantoate + beta-Alanine <=> AMP + Diphosphate + Pantothenate (R02473, EC 6.3.2.1). Catalysed by pantoate--beta-alanine ligase: panC (MNQ95_11985).

[Leucine biosynthesis, 2-oxoisovalerate => 2-oxoisocaproate (module M00432, complete in this genome)]
1. 3-Methyl-2-oxobutanoic acid + Acetyl-CoA <=> alpha-Isopropylmalate. alpha-Isopropylmalate + CoA <=> Acetyl-CoA + 3-Methyl-2-oxobutanoic acid + H2O (R01213, EC 2.3.3.13). Catalysed by 2-isopropylmalate synthase: MNQ95_03900.
2. alpha-Isopropylmalate <=> (2R,3S)-3-Isopropylmalate. alpha-Isopropylmalate <=> 2-Isopropylmaleate + H2O (R03968, EC 4.2.1.33). Catalysed by 3-isopropylmalate/(R)-2-methylmalate dehydratase large subunit: leuC (MNQ95_03925); 3-isopropylmalate/(R)-2-methylmalate dehydratase small subunit: leuD (MNQ95_03920). Then: (2R,3S)-3-Isopropylmalate <=> 2-Isopropylmaleate + H2O (R04001, EC 4.2.1.33). Catalysed by 3-isopropylmalate/(R)-2-methylmalate dehydratase large subunit: leuC; 3-isopropylmalate/(R)-2-methylmalate dehydratase small subunit: leuD.
3. (2R,3S)-3-Isopropylmalate => 4-Methyl-2-oxopentanoate. (2R,3S)-3-Isopropylmalate + NAD+ <=> (2S)-2-Isopropyl-3-oxosuccinate + NADH + H+ (R04426, EC 1.1.1.85). Catalysed by 3-isopropylmalate dehydrogenase: leuB (MNQ95_03910). Then: 4-Methyl-2-oxopentanoate + CO2 <=> (2S)-2-Isopropyl-3-oxosuccinate (R01652). Non-enzymatic.

[dTDP-L-Rha biosynthesis, Glc-1P => dTDP-L-Rha (module M00793, complete in this genome)]
1. D-Glucose 1-phosphate <=> dTDP-glucose. dTTP + D-Glucose 1-phosphate <=> Diphosphate + dTDP-glucose (R02328, EC 2.7.7.24). Catalysed by glucose-1-phosphate thymidylyltransferase: rfbA (MNQ95_09775).
2. dTDP-glucose <=> dTDP-4-oxo-6-deoxy-D-glucose. dTDP-glucose <=> dTDP-4-oxo-6-deoxy-D-glucose + H2O (R06513, EC 4.2.1.46). Catalysed by dTDP-glucose 4,6-dehydratase: rfbB (MNQ95_09770).
3. dTDP-4-oxo-6-deoxy-D-glucose <=> dTDP-4-dehydro-beta-L-rhamnose (R06514, EC 5.1.3.13). Catalysed by dTDP-4-dehydrorhamnose 3,5-epimerase: rfbC (MNQ95_09780).
4. dTDP-4-dehydro-beta-L-rhamnose <=> dTDP-L-rhamnose. dTDP-L-rhamnose + NADP+ <=> dTDP-4-dehydro-beta-L-rhamnose + NADPH + H+ (R02777, EC 1.1.1.133). Catalysed by dTDP-4-dehydrorhamnose reductase: rfbD (MNQ95_09785).

[Phenylalanine biosynthesis, chorismate => phenylpyruvate => phenylalanine (module M00024, complete in this genome)]
1. Chorismate <=> Prephenate (R01715, EC 5.4.99.5). Catalysed by chorismate mutase / prephenate dehydratase: pheA (MNQ95_13355).
2. Prephenate <=> Phenylpyruvate. Prephenate <=> Phenylpyruvate + H2O + CO2 (R01373, EC 4.2.1.51). Catalysed by chorismate mutase / prephenate dehydratase: pheA.
3. Phenylpyruvate <=> L-Phenylalanine. L-Phenylalanine + 2-Oxoglutarate <=> Phenylpyruvate + L-Glutamate (R00694, EC 2.6.1.57, 2.6.1.9). Catalysed by histidinol-phosphate aminotransferase: hisC, MNQ95_13290; aromatic-amino-acid transaminase: MNQ95_06395.

[Ubiquinone biosynthesis, prokaryotes, chorismate (+ polyprenyl-PP) => ubiquinol (module M00117, partly present)]
1. Chorismate <=> 4-Hydroxybenzoate. 4-Hydroxybenzoate + Pyruvate <=> Chorismate (R01302, EC 4.1.3.40). Catalysed by chorismate lyase / 3-hydroxybenzoate synthase: MNQ95_07815.
2. 4-Hydroxybenzoate + all-trans-Polyprenyl diphosphate <=> 4-Hydroxy-3-polyprenylbenzoate. all-trans-Polyprenyl diphosphate + 4-Hydroxybenzoate <=> 4-Hydroxy-3-polyprenylbenzoate + Diphosphate (R05000, EC 2.5.1.39). Catalysed by 4-hydroxybenzoate polyprenyltransferase: ubiA (MNQ95_07030).
3. 4-Hydroxy-3-polyprenylbenzoate <=> 2-Polyprenylphenol. 2-Polyprenylphenol + CO2 <=> 4-Hydroxy-3-polyprenylbenzoate (R04985, EC 4.1.1.98). Catalysed by 4-hydroxy-3-polyprenylbenzoate decarboxylase: MNQ95_04430.
4. 2-Polyprenylphenol <=> 2-Polyprenyl-6-hydroxyphenol. Reaction R08768.
5. 2-Polyprenyl-6-hydroxyphenol <=> 2-Polyprenyl-6-methoxyphenol. 2-Polyprenyl-6-hydroxyphenol + S-Adenosyl-L-methionine <=> 2-Polyprenyl-6-methoxyphenol + S-Adenosyl-L-homocysteine (R08769, EC 2.1.1.222). Catalysed by 2-polyprenyl-6-hydroxyphenyl methylase / 3-demethylubiquinone-9 3-methyltransferase: ubiG (MNQ95_00350).
6. 2-Polyprenyl-6-methoxyphenol <=> 2-Methoxy-6-all-trans-polyprenyl-1,4-benzoquinol. 2-Polyprenyl-6-methoxyphenol + Oxygen <=> 2-Methoxy-6-all-trans-polyprenyl-1,4-benzoquinol + H2O (R12658, EC 1.14.13.-). Catalysed by 2-octaprenyl-6-methoxyphenol hydroxylase: ubiH (MNQ95_10380).
7. 2-Methoxy-6-all-trans-polyprenyl-1,4-benzoquinol <=> 5-Methoxy-2-methyl-3-(all-trans-polyprenyl)benzene-1,4-diol. S-Adenosyl-L-methionine + 2-Methoxy-6-all-trans-polyprenyl-1,4-benzoquinol <=> S-Adenosyl-L-homocysteine + 5-Methoxy-2-methyl-3-(all-trans-polyprenyl)benzene-1,4-diol (R09737, EC 2.1.1.201). Catalysed by demethylmenaquinone methyltransferase / 2-methoxy-6-polyprenyl-1,4-benzoquinol methylase: ubiE (MNQ95_05055).
8. 5-Methoxy-2-methyl-3-(all-trans-polyprenyl)benzene-1,4-diol <=> 3-Demethylubiquinol. 5-Methoxy-2-methyl-3-(all-trans-polyprenyl)benzene-1,4-diol + Reduced acceptor + Oxygen <=> 3-Demethylubiquinol + Acceptor + H2O (R12067, EC 1.14.99.60). Catalysed by 3-demethoxyubiquinol 3-hydroxylase: MNQ95_10385; 3-demethoxyubiquinol 3-hydroxylase: coq7 (MNQ95_04750).
9. 3-Demethylubiquinol <=> Ubiquinol. S-Adenosyl-L-methionine + 3-Demethylubiquinol <=> S-Adenosyl-L-homocysteine + Ubiquinol (R12657, EC 2.1.1.64). Catalysed by 2-polyprenyl-6-hydroxyphenyl methylase / 3-demethylubiquinone-9 3-methyltransferase: ubiG.

[C5 isoprenoid biosynthesis, non-mevalonate pathway (module M00096, partly present)]
1. D-Glyceraldehyde 3-phosphate + Pyruvate <=> 1-Deoxy-D-xylulose 5-phosphate. Pyruvate + D-Glyceraldehyde 3-phosphate <=> 1-Deoxy-D-xylulose 5-phosphate + CO2 (R05636, EC 2.2.1.7). Catalysed by 1-deoxy-D-xylulose-5-phosphate synthase: dxs (MNQ95_12430).
2. 1-Deoxy-D-xylulose 5-phosphate <=> 2-C-Methyl-D-erythritol 4-phosphate. 2-C-Methyl-D-erythritol 4-phosphate + NADP+ <=> 1-Deoxy-D-xylulose 5-phosphate + NADPH + H+ (R05688, EC 1.1.1.267). Catalysed by 1-deoxy-D-xylulose-5-phosphate reductoisomerase: MNQ95_11320.
3. 2-C-Methyl-D-erythritol 4-phosphate <=> 4-(Cytidine 5'-diphospho)-2-C-methyl-D-erythritol. 2-C-Methyl-D-erythritol 4-phosphate + CTP <=> 4-(Cytidine 5'-diphospho)-2-C-methyl-D-erythritol + Diphosphate (R05633, EC 2.7.7.60). Catalysed by 2-C-methyl-D-erythritol 4-phosphate cytidylyltransferase: ispD (MNQ95_11295).
4. 4-(Cytidine 5'-diphospho)-2-C-methyl-D-erythritol <=> 2-Phospho-4-(cytidine 5'-diphospho)-2-C-methyl-D-erythritol. 4-(Cytidine 5'-diphospho)-2-C-methyl-D-erythritol + ATP <=> 2-Phospho-4-(cytidine 5'-diphospho)-2-C-methyl-D-erythritol + ADP (R05634, EC 2.7.1.148). Catalysed by 4-diphosphocytidyl-2-C-methyl-D-erythritol kinase: ispE (MNQ95_02705).
5. 2-Phospho-4-(cytidine 5'-diphospho)-2-C-methyl-D-erythritol <=> 2-C-Methyl-D-erythritol 2,4-cyclodiphosphate. 2-Phospho-4-(cytidine 5'-diphospho)-2-C-methyl-D-erythritol <=> 2-C-Methyl-D-erythritol 2,4-cyclodiphosphate + CMP (R05637, EC 4.6.1.12). Catalysed by 2-C-methyl-D-erythritol 2,4-cyclodiphosphate synthase: ispF (MNQ95_11300).
